Generic genome-scale metabolic model of Homo sapiens (QuantitativeBiology/ai-hackathon-humangem): Beta oxidation of poly-unsaturated fatty acids (mitochondrial)
Organism: Homo sapiens
22 reactions and 8 genes.

reaction | equation | compartment | EC | gene rule | PMID
acetyl-CoA C-acyltransferase | 3-oxo-10(R)-hydroxy-octadeca-(6E,8E,12Z)-trienoate + CoA → 8(R)-hydroxy-hexadeca-(4E,6E,10Z)-trienoate + acetyl-CoA | mitochondria | 2.3.1.16, 1.1.1.211 | HADHA and HADHB and ACAA2 | 11356170
acyl-CoA oxidase (8(R)-hydroxy-hexadeca-(4E,6E,10Z)-trienoate) | 8(R)-hydroxy-hexadeca-(4E,6E,10Z)-trienoate + O2 → 8(R)-hydroxy-hexadeca-(2E,4E,6E,10Z)-tetraenoate + H2O2 | mitochondria | 1.3.3.6 | ACOX3 or ACOX1 | 11356170
2,4-dienoyl-CoA reductase (8(R)-hydroxy-hexadeca-(2E,4E,6E,10Z)-tetraenoate) | 8(R)-hydroxy-hexadeca-(2E,4E,6E,10Z)-tetraenoate + H+ + NADPH → 8(R)-hydroxy-hexadeca-(2E,6E,10Z)-trienoate + NADP+ | mitochondria | 1.3.1.34 | DECR1 | 11356170
hydroxyacyl-CoA dehydrogenase trifunctional multienzyme complex | 8(R)-hydroxy-hexadeca-(2E,6E,10Z)-trienoate + H2O → 3(S),8(R)-dihydroxy-(6E,10Z)-hexadecadienoate | mitochondria | 4.2.1.17 | HADHA | 11356170
3-hydroxyacyl-CoA dehydrogenase (3(S),8(R)-dihydroxy-(6E,10Z)-hexadecadienoate) | 3(S),8(R)-dihydroxy-(6E,10Z)-hexadecadienoate + NAD+ → 3-oxo-8(R)-hydroxy-hexadeca-(6E,10Z)-dienoate + H+ + NADH | mitochondria | 1.1.1.35, 1.1.1.211 | HSD17B10 and HADHA and HADH | 11356170
acetyl-CoA C-acyltransferase (3-oxo-8(R)-hydroxy-hexadeca-(6E,10Z)-dienoate) | 3-oxo-8(R)-hydroxy-hexadeca-(6E,10Z)-dienoate + CoA → 6(R)-hydroxy-tetradeca-(4E,8Z)-dienoate + acetyl-CoA | mitochondria | 2.3.1.16, 1.1.1.211 | HADHA and HADHB and ACAA2 | 11356170
acyl-CoA oxidase (6(R)-hydroxy-tetradeca-(4E,8Z)-dienoate) | 6(R)-hydroxy-tetradeca-(4E,8Z)-dienoate + O2 → 6(R)-hydroxy-tetradeca-(2E,4E,8Z)-trienoate + H2O2 | mitochondria | 1.3.3.6 | ACOX3 or ACOX1 | 11356170
2,4-dienoyl-CoA reductase (6(R)-hydroxy-tetradeca-(2E,4E,8Z)-trienoate) | 6(R)-hydroxy-tetradeca-(2E,4E,8Z)-trienoate + H+ + NADPH ⇌ 6(R)-hydroxy-tetradeca-(2E,8Z)-dienoate + NADP+ | mitochondria | 1.3.1.34 | DECR1 | 11356170
hydroxyacyl-CoA dehydrogenase trifunctional multienzyme complex | 6(R)-hydroxy-tetradeca-(2E,8Z)-dienoate + H2O → 3(S),6(R)-dihydroxy-tetradec-(8Z)-enoate | mitochondria | 4.2.1.17 | HADHA | 11356170
3-hydroxyacyl-CoA dehydrogenase (3(S),6(R)-dihydroxy-tetradec-(8Z)-enoate) | 3(S),6(R)-dihydroxy-tetradec-(8Z)-enoate + NAD+ → 3-oxo-6(R)-hydroxy-tetradec-8-cis-enoate + H+ + NADH | mitochondria | 1.1.1.35, 1.1.1.211 | HSD17B10 and HADHA and HADH | 11356170
acetyl-CoA C-acyltransferase (3-oxo-6(R)-hydroxy-tetradec-8-cis-enoate) | 3-oxo-6(R)-hydroxy-tetradec-8-cis-enoate + CoA → 4(R)-hydroxy-dodec-(6Z)-enoate + acetyl-CoA | mitochondria | 2.3.1.16, 1.1.1.211 | HADHA and HADHB and ACAA2 | 11356170
acetyl-CoA C-acyltransferase (3-oxo-8(S)-hydroxy-hexadeca-(6E,10Z)-dienoate) | 3-oxo-8(S)-hydroxy-hexadeca-(6E,10Z)-dienoate + CoA ⇌ 6(S)-hydroxy-tetradeca-(4E,8Z)-dienoate + acetyl-CoA | mitochondria | 2.3.1.16, 1.1.1.211 | HADHA and HADHB and ACAA2 | 11356170
acyl-CoA oxidase (6(S)-hydroxy-tetradeca-(4E,8Z)-dienoate) | 6(S)-hydroxy-tetradeca-(4E,8Z)-dienoate + O2 → 6(S)-hydroxy-tetradeca-(2E,4E,8Z)-trienoate + H2O2 | mitochondria | 1.3.3.6 | ACOX3 or ACOX1 | 11356170
2,4-dienoyl-CoA reductase (6(S)-hydroxy-tetradeca-(2E,4E,8Z)-trienoate) | 6(S)-hydroxy-tetradeca-(2E,4E,8Z)-trienoate + H+ + NADPH ⇌ 6(S)-hydroxy-tetradeca-(2E,8Z)-dienoate + NADP+ | mitochondria | 1.3.1.34 | DECR1 | 11356170
hydroxyacyl-CoA dehydrogenase trifunctional multienzyme complex | 6(S)-hydroxy-tetradeca-(2E,8Z)-dienoate + H2O → 3(S),6(S)-dihydroxy-tetradec-(8Z)-enoate | mitochondria | 4.2.1.17 | HADHA | 11356170
3-hydroxyacyl-CoA dehydrogenase (3(S),6(S)-dihydroxy-tetradec-(8Z)-enoate) | 3(S),6(S)-dihydroxy-tetradec-(8Z)-enoate + NAD+ → 3-oxo-6(S)-hydroxy-tetradec-(8Z)-enoate + H+ + NADH | mitochondria | 1.1.1.35, 1.1.1.211 | HSD17B10 and HADHA and HADH | 11356170
acetyl-CoA C-acyltransferase (3-oxo-6(S)-hydroxy-tetradec-(8Z)-enoate) | 3-oxo-6(S)-hydroxy-tetradec-(8Z)-enoate + CoA → 4(S)-hydroxy-dodec-(6Z)-enoate + acetyl-CoA | mitochondria | 2.3.1.16, 1.1.1.211 | HADHA and HADHB and ACAA2 | 11356170
acetyl-CoA C-acyltransferase | 3-oxo-10(S)-hydroxy-octadeca-(6E,8E,12Z)-trienoate + CoA → 8(S)-hydroxy-hexadeca-(4E,6E,10Z)-trienoate + acetyl-CoA | mitochondria | 2.3.1.16, 1.1.1.211 | HADHA and HADHB and ACAA2 | 11356170
acyl-CoA oxidase (8(S)-hydroxy-hexadeca-(4E,6E,10Z)-trienoate) | 8(S)-hydroxy-hexadeca-(4E,6E,10Z)-trienoate + O2 → 8(S)-hydroxy-hexadeca-(2E,4E,6E,10Z)-tetraenoate + H2O2 | mitochondria | 1.3.3.6 | ACOX3 or ACOX1 | 11356170
2,4-dienoyl-CoA reductase (8(S)-hydroxy-hexadeca-(2E,4E,6E,10Z)-tetraenoate) | 8(S)-hydroxy-hexadeca-(2E,4E,6E,10Z)-tetraenoate + H+ + NADPH → 8(S)-hydroxy-hexadeca-(2E,6E,10Z)-trienoate + NADP+ | mitochondria | 1.3.1.34 | DECR1 | 11356170
hydroxyacyl-CoA dehydrogenase trifunctional multienzyme complex | 3(S),8(S)-dihydroxy-(6E,10Z)-hexadecadienoate ⇌ 8(S)-hydroxy-hexadeca-(2E,6E,10Z)-trienoate + H2O | mitochondria | 4.2.1.17 | HADHA | 11356170
3-hydroxyacyl-CoA dehydrogenase (3(S),8(S)-dihydroxy-(6E,10Z)-hexadecadienoate) | 3(S),8(S)-dihydroxy-(6E,10Z)-hexadecadienoate + NAD+ ⇌ 3-oxo-8(S)-hydroxy-hexadeca-(6E,10Z)-dienoate + H+ + NADH | mitochondria | 1.1.1.35, 1.1.1.211 | HSD17B10 and HADHA and HADH | 11356170